AA5 (Toepfer-Lab/C7-maize-syncom): Glycine and Serine Metabolism
Organism: an organism or community that the file does not name
14 reactions and 14 genes.
The model file names no subsystems; reactions are grouped by the subsystem or pathway that their identifiers have in BiGG, VMH, KEGG or MetaCyc, so a group may be only a fragment of its pathway.

reaction | equation | compartment | EC | gene rule | PMID
4-hydroxy-L-threonine aldolase | 4-Hydroxy-L-threonine ⇌ Glycolaldehyde + Glycine | cytosol | - | - | -
Glycine hydroxymethyltransferase, reversible | L-Serine + 5,6,7,8-Tetrahydrofolate ⇌ Glycine + H2O + 5,10-Methylenetetrahydrofolate | cytosol | 2.1.2.1 | WP_034699074.1 | -
Glycine C-acetyltransferase | Acetyl-CoA + Glycine ⇌ L-2-Amino-3-oxobutanoate + CoA | cytosol | 2.3.1.29, 2.3.1.37 | WP_079241073.1 or WP_079241381.1 or WP_185117024.1 | -
(S)-alpha-hydroxyglutarate dehydrogenase | (S)-2-Hydroxyglutarate + NAD+ ⇌ 2-Oxoglutarate + H+ + NADH | cytosol | 1.1.1.272, 1.1.1.399 | - | -
D-serine dehydrogenase | NADP+ + D-Serine ⇌ 2-Aminomalonate semialdehyde + H+ + NADPH | cytosol | - | WP_079243682.1 | -
L-serine dehydrogenase | NADP+ + L-Serine ⇌ 2-Aminomalonate semialdehyde + H+ + NADPH | cytosol | 1.1.1.276 | WP_079243682.1 | -
Phosphoglycerate dehydrogenase | 3-Phospho-D-glycerate + NAD+ → 3-Phosphohydroxypyruvate + H+ + NADH | cytosol | 1.1.1.95 | WP_079241134.1 or WP_079241400.1 or WP_079243468.1 | -
Phosphoserine transaminase | 3-Phosphohydroxypyruvate + L-Glutamate → 2-Oxoglutarate + O-Phospho-L-serine | cytosol | 2.6.1.52 | WP_079241401.1 | -
Phosphoserine phosphatase (L-serine) | H2O + O-Phospho-L-serine → Phosphate + L-Serine | cytosol | 3.1.3.3 | WP_079240776.1 | -
L-serine deaminase | L-Serine → Ammonium + Pyruvate | cytosol | 4.3.1.15, 4.3.1.17, 4.3.1.19 | WP_079240943.1 | -
Sarcosine oxidase | H2O + O2 + Sarcosine → Formaldehyde + Glycine + Hydrogen peroxide | cytosol | 1.5.3.1 | WP_079241279.1 | -
D-serine deaminase | D-Serine → Ammonium + Pyruvate | cytosol | 4.3.1.18 | WP_079240943.1 | -
S-2-hydroxyglutarate oxidase | (S)-2-Hydroxyglutarate + O2 → 2-Oxoglutarate + Hydrogen peroxide | cytosol | - | WP_079242931.1 | -
L-threonine dehydrogenase | NAD+ + L-Threonine → L-2-Amino-3-oxobutanoate + H+ + NADH | cytosol | 1.1.1.103 | WP_079241119.1 | -

Genes: WP_079243682.1, WP_034699074.1, WP_079241073.1, WP_079241381.1, WP_185117024.1, WP_079241134.1, WP_079241400.1, WP_079243468.1, WP_079241401.1, WP_079240776.1, WP_079241279.1, WP_079240943.1, WP_079242931.1, WP_079241119.1